One subsystem of Roseibacterium-elongatum (paromita98/RECONSTRUCTION-OF-GENOME-SCALE-METABOLIC-MODEL), a genome-scale metabolic model of Roseicyclus elongatus: 17 reactions and 2 genes.

reaction | equation | compartment | EC | gene rule | PMID
L-cysteinylglycine dipeptidase | H2O + Cys-Gly → Glycine + L-Cysteine | cytosol | 3.4.11.1, 3.4.1.1 | NZ_CP004372_1_1206838_1205606 or NZ_CP004372_1_3070482_3069403 | -
Nalpha-(beta-alanyl)-L-histidine hydrolase | H2O + Carnosine ⇌ beta-Alanine + L-Histidine | cytosol | 3.4.13.18 | - | -
alpha-Aminobutyryl histidine hydrolase | H2O + Homocarnosine ⇌ L-Histidine + GABA | cytosol | 3.4.13.18 | - | -
L-alanyl-gamma-L-glutamate peptidase | H2O + L-alanine-L-glutamate ⇌ L-Glutamate + L-Alanine | cytosol | 3.4.13.18 | - | -
murein L,D-carboxypeptidase (murein5px4p) (periplasm) | H2O + two disacharide linked murein units, pentapeptide crosslinked tetrapeptide (A2pm->D-ala) (middle of chain) ⇌ Ala-Ala + two disacharide linked murein units, tripeptide crosslinked tetrapeptide (A2pm->D-ala) (middle of chain) | cytosol | 3.4.17.13 | - | -
murein L,D-carboxypeptidase (murein5p5p) (periplasm) | H2O + two linked disacharide pentapeptide murein units (uncrosslinked, middle of chain) ⇌ Ala-Ala + two linked disacharide pentapeptide and tripeptide murein units (uncrosslinked, middle of chain) | cytosol | 3.4.17.13 | - | -
murein L,D-carboxypeptidase (murein4p4p) (periplasm) | H2O + two linked disacharide tetrapeptide murein units (uncrosslinked, middle of chain) ⇌ D-Alanine + two linked disacharide tetrapeptide and tripeptide murein units (uncrosslinked, middle of chain) | cytosol | 3.4.17.13 | - | -
murein L,D-carboxypeptidase (murein4p3p) (periplasm) | H2O + two linked disacharide tetrapeptide and tripeptide murein units (uncrosslinked, middle of chain) ⇌ D-Alanine + two linked disacharide tripeptide murein units (uncrosslinked, middle of chain) | cytosol | 3.4.17.13 | - | -
murein L,D-carboxypeptidase (murein5px3p) (periplasm) | H2O + two disacharide linked murein units, pentapeptide corsslinked tripeptide (A2pm->A2pm) (middle of chain) → Ala-Ala + two disacharide linked murein units, tripeptide crosslinked tripeptide (A2pm->A2pm) (middle of chain) | cytosol | 3.4.17.13 | - | -
aminopeptidase | H2O + ala-L-asp-L → L-Alanine + L-Aspartate | cytosol | 3.4.13.18 | - | -
aminopeptidase | H2O + Gly-Met → L-Methionine + Glycine | cytosol | 3.4.13.18 | - | -
aminopeptidase | H2O + gly-asp-L → L-Aspartate + Glycine | cytosol | 3.4.13.18 | - | -
aminopeptidase | H2O + Ala-Gln → L-Glutamine + L-Alanine | cytosol | 3.4.13.18 | - | -
aminopeptidase | H2O + L-alanylglycine → L-Alanine + Glycine | cytosol | 3.4.13.18 | - | -
aminopeptidase | H2O + Ala-His → L-Alanine + L-Histidine | cytosol | 3.4.13.18 | - | -
aminopeptidase | H2O + Ala-Leu → L-Alanine + L-Leucine | cytosol | 3.4.13.18 | - | -
aminopeptidase | H2O + Gly-Gln → L-Glutamine + Glycine | cytosol | 3.4.13.18 | - | -

Genes: NZ_CP004372_1_1206838_1205606, NZ_CP004372_1_3070482_3069403

Subsystem: muropeptide degradation